ecoli_k12_genome (kshitijtandon/fisabio-gapseq-workshop): pyruvate fermentation to (R)-acetoin II
Organism: an organism or community that the file does not name
7 reactions and 5 genes.

1. pyruvate:pyruvate acetaldehydetransferase (decarboxylating) (rxn00003_c0), EC 2.2.1.6, 4.1.3.18
   H+ + 2 Pyruvate -> CO2 + ALCTT  (cytosol)
   Genes: NP_414620.1 and (NP_415040.1 or NP_415392.1 or NP_418127.1 or YP_025294.2)

2. 2-Acetolactate pyruvate-lyase (carboxylating) (rxn02185_c0), EC 2.2.1.6, 4.1.3.18
   ALCTT + TPP <-> Pyruvate + 2-Hydroxyethyl-ThPP  (cytosol)
   Genes: NP_414620.1 and (NP_415040.1 or NP_415392.1 or NP_418127.1 or YP_025294.2)

3. pyruvate:thiamin diphosphate acetaldehydetransferase (decarboxylating) (rxn00011_c0), EC 1.2.4.1
   H+ + Pyruvate + TPP -> CO2 + 2-Hydroxyethyl-ThPP  (cytosol)
   Genes: NP_414620.1 and (NP_415040.1 or NP_415392.1 or NP_418127.1 or YP_025294.2)

4. (S)-2-Aceto-2-hydroxybutanoate pyruvate-lyase (carboxylating) (rxn03194_c0), EC 2.2.1.6, 4.1.3.18
   2-Hydroxyethyl-ThPP + 2-Oxobutyrate <-> TPP + 2-Aceto-2-hydroxybutanoate  (cytosol)
   Genes: NP_414620.1 and (NP_415040.1 or NP_415392.1 or NP_418127.1 or YP_025294.2)

5. (S)-2-Acetolactate pyruvate-lyase (carboxylating) (rxn15491_c0), EC 2.2.1.6, 4.1.3.18
   TPP + (2S)-2-hydroxy-2-methyl-3-oxobutanoate <-> Pyruvate + 2-Hydroxyethyl-ThPP  (cytosol)
   Genes: NP_414620.1 and (NP_415040.1 or NP_415392.1 or NP_418127.1 or YP_025294.2)

6. pyruvate:2-oxobutanoate acetaldehydetransferase (decarboxylating) (rxn08043_c0), EC 2.2.1.6, 4.1.3.18
   H+ + Pyruvate + 2-Oxobutyrate -> CO2 + 2-Aceto-2-hydroxybutanoate  (cytosol)
   Genes: NP_414620.1 and (NP_415040.1 or NP_415392.1 or NP_418127.1 or YP_025294.2)

7. pyruvate:pyruvate acetaldehydetransferase (decarboxylating) (rxn15021_c0), EC 2.2.1.6, 4.1.3.18
   H+ + 2 Pyruvate -> CO2 + (2S)-2-hydroxy-2-methyl-3-oxobutanoate  (cytosol)
   Genes: NP_414620.1 and (NP_415040.1 or NP_415392.1 or NP_418127.1 or YP_025294.2)

Genes: NP_414620.1, NP_415040.1, NP_415392.1, NP_418127.1, YP_025294.2